Lysine degradation - Amycolatopsis sp. AA4
KEGG pathway amyc00310
Organism: Amycolatopsis sp. AA4 (Prokaryotes > Bacteria > Actinomycetota > Amycolatopsis)
The steps and any description are KEGG's general ones. This genome's genes are matched to them by orthology.
Class: Metabolism > Amino acid metabolism

[Lysine degradation, bacteria, L-lysine => glutarate => succinate/acetyl-CoA (module M00957, partly present)]
(1) L-Lysine => 5-Aminopentanamide. L-Lysine + Oxygen <=> 5-Aminopentanamide + CO2 + H2O (R00449, EC 1.13.12.2). Catalysed by lysine 2-monooxygenase: CU254_28105.
(2) 5-Aminopentanamide => 5-Aminopentanoate. 5-Aminopentanamide + H2O <=> 5-Aminopentanoate + Ammonia (R02273, EC 3.5.1.30). Catalysed by 5-aminopentanamidase: CU254_28100.
(3) 5-Aminopentanoate <=> 5-Oxopentanoate. 5-Aminopentanoate + 2-Oxoglutarate <=> 5-Oxopentanoate + L-Glutamate (R02274, EC 2.6.1.48). Catalysed by 4-aminobutyrate aminotransferase / (S)-3-amino-2-methylpropionate transaminase / 5-aminovalerate transaminase: gabT (CU254_04355).
(4) 5-Oxopentanoate <=> Glutarate. 5-Oxopentanoate + NAD+ + H2O <=> Glutarate + NADH + H+ (R02401, EC 1.2.1.20). Catalysed by succinate-semialdehyde dehydrogenase / glutarate-semialdehyde dehydrogenase: CU254_32040, gabD2 (CU254_18910), CU254_14960, gabD2 (CU254_10190), gabD2 (CU254_15140).
(5) Glutarate + 2-Oxoglutarate => (S)-2-Hydroxyglutarate + Succinate. Reaction R12216. No gene is listed for this step.
(6) (S)-2-Hydroxyglutarate => 2-Oxoglutarate. (S)-2-Hydroxyglutarate + Quinone <=> 2-Oxoglutarate + Hydroquinone (R12217, EC 1.1.5.13). Catalysed by (S)-2-hydroxyglutarate dehydrogenase: CU254_40250.
(7) From the product of step 4: Glutarate => Glutaryl-CoA. Reaction R13035. No gene is listed for this step.
(8) Glutaryl-CoA => Crotonoyl-CoA. Glutaryl-CoA + Electron-transferring flavoprotein <=> Crotonoyl-CoA + Reduced electron-transferring flavoprotein + CO2 (R02488, EC 1.3.8.6). Catalysed by glutaryl-CoA dehydrogenase: CU254_27820.
(9) Crotonoyl-CoA => (S)-3-Hydroxybutanoyl-CoA. (S)-3-Hydroxybutanoyl-CoA <=> Crotonoyl-CoA + H2O (R03026, EC 4.2.1.17). Catalysed by enoyl-CoA hydratase: CU254_01445, CU254_06505; 3-hydroxyacyl-CoA dehydrogenase / enoyl-CoA hydratase / 3-hydroxybutyryl-CoA epimerase: CU254_32090.
(10) (S)-3-Hydroxybutanoyl-CoA <=> Acetoacetyl-CoA. (S)-3-Hydroxybutanoyl-CoA + NAD+ <=> Acetoacetyl-CoA + NADH + H+ (R01975, EC 1.1.1.35). Catalysed by 3-hydroxyacyl-CoA dehydrogenase / enoyl-CoA hydratase / 3-hydroxybutyryl-CoA epimerase: CU254_32090.
(11) Acetoacetyl-CoA => Acetyl-CoA. 2 Acetyl-CoA <=> CoA + Acetoacetyl-CoA (R00238, EC 2.3.1.16, 2.3.1.9). Catalysed by acetyl-CoA C-acetyltransferase: CU254_38690, CU254_32095, CU254_33070, CU254_06350, CU254_18700, CU254_24000, CU254_23935, CU254_10550, CU254_10570.

[Further reactions]
  Enzyme N6-(dihydrolipoyl)lysine => Enzyme N6-(lipoyl)lysine. Enzyme N6-(dihydrolipoyl)lysine + NAD+ <=> Enzyme N6-(lipoyl)lysine + NADH + H+ (R07618, EC 1.8.1.4). Catalysed by dihydrolipoyl dehydrogenase: lpdA (CU254_28070), lpdA (CU254_08775).
  L-Lysine <=> (3S)-3,6-Diaminohexanoate (R00461, EC 5.4.3.2). Catalysed by lysine 2,3-aminomutase: CU254_18950.
  (S)-5-Amino-3-oxohexanoic acid => Acetoacetate + L-3-Aminobutyryl-CoA. (S)-5-Amino-3-oxohexanoic acid + Acetyl-CoA <=> L-3-Aminobutyryl-CoA + Acetoacetate (R10564, EC 2.3.1.247). Catalysed by 3-keto-5-aminohexanoate cleavage enzyme: CU254_26105.
  4-Trimethylammoniobutanal => 4-Trimethylammoniobutanoate. 4-Trimethylammoniobutanal + NAD+ + H2O <=> 4-Trimethylammoniobutanoate + NADH + H+ (R03283, EC 1.2.1.3). Catalysed by aldehyde dehydrogenase (NAD+): CU254_02975, CU254_22060.
